YT_bin_42_pep (JianfengLiu1/Biohydrogen_GEMs_iMeta): NAD Metabolism
Organism: an organism or community that the file does not name
5 reactions and 3 genes.
The model file names no subsystems; reactions are grouped by the subsystem or pathway that their identifiers have in BiGG, VMH, KEGG or MetaCyc, so a group may be only a fragment of its pathway.

- ATP + Deamino-NAD+ + L-Glutamine + H2O → AMP + L-Glutamate + H+ + Nicotinamide adenine dinucleotide + Diphosphate in the cytosol. Nicotinate-mononucleotide adenylyltransferase (EC 6.3.5.1), encoded by YT_bin_42_GM000276.
- H2O + NMN → Phosphate + N Ribosylnicotinamide in the cytosol. Nicotinamide ribonucleotide phosphohydrolase (EC 3.1.3.-, 3.1.3.5), encoded by YT_bin_42_GM000757.
- Phosphate + N Ribosylnicotinamide ⇌ H+ + Nicotinamide + Alpha-D-Ribose 1-phosphate in the cytosol. Purine nucleoside phosphorylase (EC 2.4.2.1), encoded by YT_bin_42_GM000822.
- H+ + Nicotinate + Alpha-D-Ribose 1-phosphate → Nicotinate D-ribonucleoside + Phosphate in the cytosol. Nucleotide phosphatase (EC 2.4.2.1), encoded by YT_bin_42_GM000822.
- H2O + Nicotinate D-ribonucleotide → Nicotinate D-ribonucleoside + Phosphate in the cytosol. 5'-nucleotidase (EC 3.1.3.-, 3.1.3.5), encoded by YT_bin_42_GM000757.